Penicillin and cephalosporin biosynthesis in Nostoc sp. (strain ATCC 29411 / PCC 7524)
Subsystem of Path2Models BMID000000142643, a genome-scale metabolic model of Nostoc sp. (strain ATCC 29411 / PCC 7524). It holds 2 reactions and 2 genes.
The model assigns no subsystems; reactions are grouped by the KEGG pathway of their KEGG reaction, so a group may be only a fragment of its pathway. Arrows are two-way because the pipeline did not curate directions.

- H2O + penicillin <=> 6-aminopenicillanic acid zwitterion + fatty acid anion in the intracellular. Penicillin amidohydrolase (EC 3.5.1.11), encoded by Nos7524_4802.
- isopenicillin N(1-) <=> penicillin N(1-) in the intracellular. R04147 (EC 5.1.1.17), encoded by Nos7524_1419.

Genes: Nos7524_4802, Nos7524_1419